D-Alanine metabolism in Ligilactobacillus agilis
Subsystem of Lactobacillus agilis strain UMNLA6 (Tjmoutinho/Lactobacillus), a genome-scale metabolic model of Ligilactobacillus agilis. It holds 3 reactions and 2 genes.
The model file names no subsystems; reactions are grouped by the subsystem or pathway that their identifiers have in BiGG, VMH, KEGG or MetaCyc, so a group may be only a fragment of its pathway.

reaction | equation | compartment | EC | gene rule | PMID
rxn00283_c: alanine racemase | L-Alanine ⇌ D-Alanine | cytosol | 5.1.1.1 | 1601_._7_._peg_._1021 | -
rxn00849_c: D-Alanine:2-oxoglutarate aminotransferase | 2-Oxoglutarate + D-Alanine ⇌ Pyruvate + D-Glutamate | cytosol | 2.6.1.21 | 1601_._7_._peg_._1518 | -
rxn00851_c: D-AlanineD-Alanine ligase (ADP-forming) | ATP + 2 D-Alanine → ADP + Phosphate + H+ + Ala-Ala | cytosol | 6.3.2.4 | - | -